Folate transport and metabolism - Pseudomonas sp. ML2-2023-3
KEGG pathway psml04981
Organism: Pseudomonas sp. ML2-2023-3 (Prokaryotes > Bacteria > other Gammaproteobacteria > Pseudomonas)
Derived from the reference map by orthology, which does not show that the pathway is active here.
Only part of this genome's gene assignments is listed here.
Class: Organismal Systems > Digestive system

## Genes
metH (V6P94_14285): 5-methyltetrahydrofolate--homocysteine methyltransferase [K00548; EC 2.1.1.13]
glyA (V6P94_04960): glycine hydroxymethyltransferase [K00600; EC 2.1.2.1]
glyA (V6P94_06805): glycine hydroxymethyltransferase [K00600; EC 2.1.2.1]
glyA (V6P94_12295): glycine hydroxymethyltransferase [K00600; EC 2.1.2.1]
